A KEGG organism pathway
Organism: Synechococcus elongatus UTEX 2973 (Prokaryotes > Bacteria > Cyanobacteriota > Synechococcus)
Derived from the reference map by orthology, which does not show that the pathway is active here.

## Reaction sequence 1
Step 1: L-Aspartate => 4-Phospho-L-aspartate. ATP + L-Aspartate <=> ADP + 4-Phospho-L-aspartate (R00480, EC 2.7.2.4). Catalysed by aspartate kinase: M744_11695.
Step 2: 4-Phospho-L-aspartate => L-Aspartate 4-semialdehyde. L-Aspartate 4-semialdehyde + Orthophosphate + NADP+ <=> 4-Phospho-L-aspartate + NADPH + H+ (R02291, EC 1.2.1.11). Catalysed by aspartate-semialdehyde dehydrogenase: M744_07220.
Step 3: L-Aspartate 4-semialdehyde => (2S,4S)-4-Hydroxy-2,3,4,5-tetrahydrodipicolinate. L-Aspartate 4-semialdehyde + Pyruvate <=> (2S,4S)-4-Hydroxy-2,3,4,5-tetrahydrodipicolinate + H2O (R10147, EC 4.3.3.7). Catalysed by 4-hydroxy-tetrahydrodipicolinate synthase: M744_07225.
Step 4: (2S,4S)-4-Hydroxy-2,3,4,5-tetrahydrodipicolinate => 2,3,4,5-Tetrahydrodipicolinate. 2,3,4,5-Tetrahydrodipicolinate + NAD+ + H2O <=> (2S,4S)-4-Hydroxy-2,3,4,5-tetrahydrodipicolinate + NADH + H+ (R04198, EC 1.17.1.8). Catalysed by 4-hydroxy-tetrahydrodipicolinate reductase: M744_05690. Alternatively: 2,3,4,5-Tetrahydrodipicolinate + NADP+ + H2O <=> (2S,4S)-4-Hydroxy-2,3,4,5-tetrahydrodipicolinate + NADPH + H+ (R04199, EC 1.17.1.8). Catalysed by 4-hydroxy-tetrahydrodipicolinate reductase: M744_05690.
Step 5: 2,3,4,5-Tetrahydrodipicolinate <=> LL-2,6-Diaminoheptanedioate. LL-2,6-Diaminoheptanedioate + 2-Oxoglutarate <=> 2,3,4,5-Tetrahydrodipicolinate + L-Glutamate + H2O (R07613, EC 2.6.1.83). Catalysed by LL-diaminopimelate aminotransferase: M744_12480.
Step 6: LL-2,6-Diaminoheptanedioate <=> meso-2,6-Diaminoheptanedioate (R02735, EC 5.1.1.7). Catalysed by diaminopimelate epimerase: M744_06790.
Step 7: meso-2,6-Diaminoheptanedioate => L-Lysine. meso-2,6-Diaminoheptanedioate <=> L-Lysine + CO2 (R00451, EC 4.1.1.20). Catalysed by diaminopimelate decarboxylase: M744_01715.

## Further reactions
- N-Succinyl-2-L-amino-6-oxoheptanedioate <=> N-Succinyl-LL-2,6-diaminoheptanedioate. N-Succinyl-LL-2,6-diaminoheptanedioate + 2-Oxoglutarate <=> N-Succinyl-2-L-amino-6-oxoheptanedioate + L-Glutamate (R04475, EC 2.6.1.17). Catalysed by acetylornithine/N-succinyldiaminopimelate aminotransferase: M744_11990.
- meso-2,6-Diaminoheptanedioate => UDP-N-acetylmuramoyl-L-alanyl-gamma-D-glutamyl-meso-2,6-diaminopimelate. ATP + UDP-N-acetylmuramoyl-L-alanyl-D-glutamate + meso-2,6-Diaminoheptanedioate <=> ADP + Orthophosphate + UDP-N-acetylmuramoyl-L-alanyl-gamma-D-glutamyl-meso-2,6-diaminopimelate (R02788, EC 6.3.2.13). Catalysed by UDP-N-acetylmuramoyl-L-alanyl-D-glutamate--2,6-diaminopimelate ligase: M744_08410.
- UDP-N-acetylmuramoyl-L-alanyl-gamma-D-glutamyl-meso-2,6-diaminopimelate => UDP-N-acetylmuramoyl-L-alanyl-D-glutamyl-6-carboxy-L-lysyl-D-alanyl-D-alanine. ATP + UDP-N-acetylmuramoyl-L-alanyl-gamma-D-glutamyl-meso-2,6-diaminopimelate + D-Alanyl-D-alanine <=> ADP + Orthophosphate + UDP-N-acetylmuramoyl-L-alanyl-D-glutamyl-6-carboxy-L-lysyl-D-alanyl-D-alanine (R04617, EC 6.3.2.10). Catalysed by UDP-N-acetylmuramoyl-tripeptide--D-alanyl-D-alanine ligase: M744_07265.
- L-Homoserine <=> L-Aspartate 4-semialdehyde. L-Homoserine + NAD+ <=> L-Aspartate 4-semialdehyde + NADH + H+ (R01773, EC 1.1.1.3). Catalysed by homoserine dehydrogenase: M744_05930.
- L-Homoserine <=> L-Aspartate 4-semialdehyde. L-Homoserine + NADP+ <=> L-Aspartate 4-semialdehyde + NADPH + H+ (R01775, EC 1.1.1.3). Catalysed by homoserine dehydrogenase: M744_05930.

## Compounds on the reference map, across all species
Acetyl-CoA; 2-Oxoglutarate; L-Lysine; L-Aspartate; L-Homoserine; 2-Oxoadipate; L-Aspartate 4-semialdehyde; N6-(L-1,3-Dicarboxypropyl)-L-lysine; LL-2,6-Diaminoheptanedioate; meso-2,6-Diaminoheptanedioate; L-2-Aminoadipate; (R)-2-Hydroxybutane-1,2,4-tricarboxylate; 4-Phospho-L-aspartate; L-2-Amino-6-oxoheptanedioate; 2,3,4,5-Tetrahydrodipicolinate; (Z)-But-1-ene-1,2,4-tricarboxylate; L-2-Aminoadipate 6-semialdehyde; N6-Acetyl-LL-2,6-diaminoheptanedioate; N-Succinyl-LL-2,6-diaminoheptanedioate; N-Succinyl-2-L-amino-6-oxoheptanedioate; UDP-N-acetylmuramoyl-L-alanyl-gamma-D-glutamyl-meso-2,6-diaminopimelate; UDP-N-acetylmuramoyl-L-alanyl-D-glutamyl-6-carboxy-L-lysyl-D-alanyl-D-alanine; alpha-Aminoadipoyl-S-acyl enzyme; N-Acetyl-L-2-amino-6-oxopimelate; L-2-Aminoadipate adenylate; Homoisocitrate; L-Pyrrolysine; LysW-gamma-L-alpha-aminoadipate; LysW-gamma-L-alpha-aminoadipyl 6-phosphate; LysW-gamma-L-alpha-aminoadipate 6-semialdehyde; LysW-gamma-L-lysine; (2S,4S)-4-Hydroxy-2,3,4,5-tetrahydrodipicolinate; (2R,3R)-3-Methylornithine; (2R,3R)-3-Methylornithinyl-N6-lysine; (2R,3R)-3-Methylglutamyl-5-semialdehyde-N6-lysine

This pathway is Lysine biosynthesis - Synechococcus elongatus UTEX 2973.
KEGG pathway syu00300
Class: Metabolism > Amino acid metabolism

## Modules complete in this genome
- Lysine biosynthesis, DAP aminotransferase pathway, aspartate => lysine (M00527)

## Related pathways
- Glycolysis / Gluconeogenesis; Citrate cycle (TCA cycle); Alanine, aspartate and glutamate metabolism; Glycine, serine and threonine metabolism; Lysine degradation; Peptidoglycan biosynthesis; Pyruvate metabolism
